MD2_refined (SystemsBioinformatics/pub-data): Cysteine Metabolism
Organism: Lactiplantibacillus plantarum WCFS1
3 reactions and 2 genes.

1. Cysteine Desulfhydrase, EC 4.4.1.1, 4.4.1.28, 4.4.1.8
   L-Cysteine + H2O => Hydrogen sulfide + Ammonium + Pyruvate  (cytosol)
   Genes: lp_0255
   KEGG R00782; MetaNetX MNXR96994

2. Serine O-acetyltransferase, EC 2.3.1.30
   Acetyl-CoA + L-Serine <=> O-Acetyl-L-serine + CoA  (cytosol)
   Genes: lp_0254
   KEGG R00586; MetaNetX MNXR104275

3. Cystathionine b-lyase, EC 4.4.1.8
   L-Cystathionine + H2O => L-Homocysteine + Ammonium + Pyruvate  (cytosol)
   Genes: lp_0255
   KEGG R01286; MetaNetX MNXR96469

Genes: lp_0255, lp_0254